# Cardiolipin Biosynthesis CL(20:4(5Z,8Z,11Z,14Z)/14:0/22:6(4Z,7Z,10Z,13Z,16Z,19Z)/20:2(11Z,14Z)) (SMP0672652)

Organism: Rattus norvegicus
Category: Metabolite Pathway / Metabolic

## Description
Cardiolipin (CL) is an important component of the inner mitochondrial membrane where it constitutes about 20% of the total lipid composition. It is essential for the optimal function of numerous enzymes that are involved in mitochondrial energy metabolism (Wikipedia). Cardiolipin biosynthesis occurs mainly in the mitochondria, but there also exists an alternative synthesis route for CDP-diacylglycerol that takes place in the endoplasmic reticulum. This second route may supplement this pathway. All membrane-localized enzymes are coloured dark green in the image. First, dihydroxyacetone phosphate (or glycerone phosphate) from glycolysis is used by the cytosolic enzyme glycerol-3-phosphate dehydrogenase [NAD(+)] to synthesize sn-glycerol 3-phosphate. Second, the mitochondrial outer membrane enzyme glycerol-3-phosphate acyltransferase esterifies an acyl-group to the sn-1 position of sn-glycerol 3-phosphate to form 1-acyl-sn-glycerol 3-phosphate (lysophosphatidic acid or LPA). Third, the enzyme 1-acyl-sn-glycerol-3-phosphate acyltransferase converts LPA into phosphatidic acid (PA or 1,2-diacyl-sn-glycerol 3-phosphate) by esterifying an acyl-group to the sn-2 position of the glycerol backbone. PA is then transferred to the inner mitochondrial membrane to continue cardiolipin synthesis. Fourth, magnesium-dependent phosphatidate cytidylyltransferase catalyzes the conversion of PA into CDP-diacylglycerol. Fifth, CDP-diacylglycerol--glycerol-3-phosphate 3-phosphatidyltransferase synthesizes phosphatidylglycerophosphate (PGP). Sixth, phosphatidylglycerophosphatase and protein-tyrosine phosphatase dephosphorylates PGP to form phosphatidylglycerol (PG). Last, cardiolipin synthase catalyzes the synthesis of cardiolipin by transferring a phosphatidyl group from a second CDP-diacylglycerol to PG. It requires a divalent metal cation cofactor.

## References
PMID 15057822, PMID 22673903, PMID 15489334, PMID 15632090